ModelinRefCondition_udp (SystemsBioinformatics/cbmpy): Photosynthesis
Organism: an organism or community that the file does not name
11 reactions.
The model file names no subsystems; reactions are grouped by the subsystem or pathway that their identifiers have in BiGG, VMH, KEGG or MetaCyc, so a group may be only a fragment of its pathway.

1. Mehler reaction (MEHLER), EC 1.6.3.2
   H+ + 0.5 O2 + NADPH → H2O + NADP+  (cytosol)

2. photosystem I (ferrocytochrome) (PSI_2)
   2 Ferrocytochrome c6 [thylakoid lumen] + 2 Oxidized ferredoxin [cytosol] + 2 Photon [cytosol] → 2 Ferricytochrome c6 [thylakoid lumen] + 2 Reduced ferredoxin [cytosol]

3. ferredoxin---NADP+ reductase (FNOR), EC 1.18.1.2
   H+ + NADP+ + 2 Reduced ferredoxin ⇌ NADPH + 2 Oxidized ferredoxin  (cytosol)

4. photosystem I (plastocyanin) (PSI)
   2 Plastocyanin(Cu+) [thylakoid lumen] + 2 Oxidized ferredoxin [cytosol] + 2 Photon [cytosol] → 2 Plastocyanin(Cu2+) [thylakoid lumen] + 2 Reduced ferredoxin [cytosol]

5. Cyclic Electron Flow (FQR)
   2 H+ [cytosol] + Plastoquinone [thylakoid lumen] + 2 Reduced ferredoxin [cytosol] → Plastoquinol [thylakoid lumen] + 2 Oxidized ferredoxin [cytosol]

6. cytochrome oxidase bd (plastocianine-8_ 2 protons) (lumen) (CYTBDu)
   Plastoquinol + 0.5 O2 → Plastoquinone + H2O  (thylakoid lumen)

7. photosystem II (PSII)
   2 H+ [cytosol] + Plastoquinone [thylakoid lumen] + H2O [thylakoid lumen] + 2 Photon [cytosol] → 2 H+ [thylakoid lumen] + Plastoquinol [thylakoid lumen] + 0.5 O2 [thylakoid lumen]

8. cytochrome b6/f complex (CBFCu)
   2 H+ [cytosol] + Plastoquinol [thylakoid lumen] + 2 Plastocyanin(Cu2+) [thylakoid lumen] → 4 H+ [thylakoid lumen] + Plastoquinone [thylakoid lumen] + 2 Plastocyanin(Cu+) [thylakoid lumen]

9. cytochrome c oxidase, synechocystis (2 protons) (CYO1b2_syn)
   4 H+ [cytosol] + 2 Plastocyanin(Cu+) [thylakoid lumen] + 0.5 O2 [thylakoid lumen] → 2 H+ [thylakoid lumen] + 2 Plastocyanin(Cu2+) [thylakoid lumen] + H2O [thylakoid lumen]

10. cytochrome b6/f complex (CBFC2)
   2 H+ [cytosol] + 2 Ferricytochrome c6 [thylakoid lumen] + Plastoquinol [thylakoid lumen] → 4 H+ [thylakoid lumen] + 2 Ferrocytochrome c6 [thylakoid lumen] + Plastoquinone [thylakoid lumen]

11. cytochrome c oxidase, synechocystis (2 protons) (CYO1b_syn)
   4 H+ [cytosol] + 2 Ferrocytochrome c6 [thylakoid lumen] + 0.5 O2 [thylakoid lumen] → 2 H+ [thylakoid lumen] + 2 Ferricytochrome c6 [thylakoid lumen] + H2O [thylakoid lumen]